One subsystem of AGORA2 Staphylococcus aureus M0424, a genome-scale metabolic model of Staphylococcus aureus M0424, version 2.01: 5 reactions and 4 genes.

1. Propanoate:CoA ligase (AMP-forming) irreversible
   ATP + proton + Propionate -> Propinol adenylate + Diphosphate  (cytosol)
   Genes: UI9_RS15925

2. Propinol Adenylate:Coa Ligase (AMP-Forming) Ec:6.2.1.17 Ec:6.2.1.1
   Propinol adenylate + Coenzyme A <-> AMP + proton + Propanoyl-CoA  (cytosol)
   Genes: UI9_RS15925
   MetaNetX MNXR5630

3. ATP:(R)-Glycerate 3-Phosphotransferase Ec:2.7.1.31
   ATP + D-glycerate -> 3-Phospho-D-glycerate + ADP + proton  (cytosol)
   Genes: UI9_RS10275 or UI9_RS04720
   MetaNetX MNXR2756

4. Isocitrate:NADP+ Oxidoreductase (Decarboxylating) Ec:1.1.1.42
   Isocitrate + Nicotinamide adenine dinucleotide phosphate <-> oxalatosuccinate(3-) + proton + Nicotinamide adenine dinucleotide phosphate - reduced  (cytosol)
   Genes: UI9_RS15705
   KEGG R01899; MetaNetX MNXR105340

5. Oxalosuccinate:NADP+ Oxidoreductase (Decarboxylating) Ec:1.1.1.42
   oxalatosuccinate(3-) + proton -> 2-Oxoglutarate + Carbon dioxide  (cytosol)
   Genes: UI9_RS15705
   KEGG R00268; MetaNetX MNXR105305

Subsystem: Unassigned